One subsystem of sve_target_model_sco_complete (kaist-sbml/gem), a genome-scale metabolic model of an organism or community that the file does not name: 161 reactions and 328 genes (part 2 of 2).

reaction | equation | compartment | EC | gene rule | PMID
Indole transport via proton symport, reversible | Indole [extracellular] + H+ [extracellular] <=> H+ [cytoplasm] + Indole [cytoplasm] | several | - | - | -
inosine transport in via proton symport, reversible | Inosine [extracellular] + H+ [extracellular] <=> Inosine [cytoplasm] + H+ [cytoplasm] | several | - | - | -
L-alanyl-D-glutamate transport in via proton symport | L-alanine-D-glutamate [extracellular] + H+ [extracellular] => L-alanine-D-glutamate [cytoplasm] + H+ [cytoplasm] | several | - | SVEN_RS13835 or SVEN_RS21250 | -
Lactose transport via ABC system | Lactose [extracellular] + ATP [cytoplasm] + H2O [cytoplasm] => Lactose [cytoplasm] + H+ [cytoplasm] + ADP [cytoplasm] + Phosphate [cytoplasm] | several | - | SVEN_RS32915 and SVEN_RS22075 and SVEN_RS12035 and SVEN_RS32710 and SVEN_RS12730 and SVEN_RS34790 and SVEN_RS32925 and SVEN_RS22065 and SVEN_RS28865 and SVEN_RS32655 and SVEN_RS32920 and SVEN_RS34795 and SVEN_RS12725 and SVEN_RS32660 and SVEN_RS22070 | -
L-leucine transport via ABC system | L-Leucine [extracellular] + ATP [cytoplasm] + H2O [cytoplasm] => L-Leucine [cytoplasm] + H+ [cytoplasm] + ADP [cytoplasm] + Phosphate [cytoplasm] | several | - | (SVEN_RS31215 and SVEN_RS31210 and SVEN_RS31205 and SVEN_RS31200 and SVEN_RS08045 and SVEN_RS02810 and SVEN_RS22610 and SVEN_RS31195 and SVEN_RS02815 and SVEN_RS08050) or (SVEN_RS08030 and SVEN_RS08035 and SVEN_RS08040 and SVEN_RS33310 and SVEN_RS35080 and SVEN_RS31200 and SVEN_RS08045 and SVEN_RS06770 and SVEN_RS30500 and SVEN_RS28880 and SVEN_RS26970 and SVEN_RS02810 and SVEN_RS08050 and SVEN_RS24550 and SVEN_RS33275 and SVEN_RS34420 and SVEN_RS31200 and SVEN_RS08045 and SVEN_RS06775 and SVEN_RS31195 and SVEN_RS02815 and SVEN_RS08050) or (SVEN_RS35080 and SVEN_RS12920 and SVEN_RS31200 and SVEN_RS08045 and SVEN_RS26970 and SVEN_RS02810 and SVEN_RS06685 and SVEN_RS06775 and SVEN_RS31195 and SVEN_RS02810 and SVEN_RS02815 and SVEN_RS08050 and SCO7183 and SCO7184 and SCO7185) | -
Lipoate transport via proton symport | Lipoate [extracellular] + H+ [extracellular] => Lipoate [cytoplasm] + H+ [cytoplasm] | several | - | - | -
L-lactate reversible transport via proton symport | H+ [extracellular] + L-Lactate [extracellular] <=> L-Lactate [cytoplasm] + H+ [cytoplasm] | several | - | SCO3029 | -
L-Lyxose transport via proton symport | H+ [extracellular] + L-Lyxose [extracellular] => H+ [cytoplasm] + L-Lyxose [cytoplasm] | several | - | - | -
maltose transport via ABC system | H2O [cytoplasm] + ATP [cytoplasm] + Maltose [extracellular] => Phosphate [cytoplasm] + H+ [cytoplasm] + ADP [cytoplasm] + Maltose [cytoplasm] | several | 3.6.3.19 | SVEN_RS12035 and SVEN_RS03010 and SVEN_RS33370 and SVEN_RS09295 and SVEN_RS28865 and SVEN_RS32810 and SVEN_RS24320 and SVEN_RS32815 and SVEN_RS24315 and SVEN_RS03005 and SVEN_RS09300 and SVEN_RS29305 and SVEN_RS09305 and SVEN_RS12920 and SVEN_RS33450 and SVEN_RS16065 and SVEN_RS30010 and SVEN_RS35325 and SVEN_RS19725 and SVEN_RS33490 and SVEN_RS26465 and SVEN_RS14295 and SVEN_RS33025 and SVEN_RS29340 and SVEN_RS13445 and SVEN_RS03765 and SVEN_RS24550 and SVEN_RS23675 and SVEN_RS25565 and SVEN_RS00575 and SVEN_RS26365 and SVEN_RS34730 and SVEN_RS23645 and SVEN_RS05950 | -
maltohexaose transport via ABC system | Maltohexaose [extracellular] + ATP [cytoplasm] + H2O [cytoplasm] => Phosphate [cytoplasm] + Maltohexaose [cytoplasm] + ADP [cytoplasm] + H+ [cytoplasm] | several | - | SVEN_RS12035 and SVEN_RS03010 and SVEN_RS33370 and SVEN_RS09295 and SVEN_RS28865 and SVEN_RS32810 and SVEN_RS24320 and SVEN_RS32815 and SVEN_RS24315 and SVEN_RS03005 and SVEN_RS09300 and SVEN_RS29305 and SVEN_RS09305 and SVEN_RS12920 and SVEN_RS33450 and SVEN_RS16065 and SVEN_RS30010 and SVEN_RS35325 and SVEN_RS19725 and SVEN_RS33490 and SVEN_RS26465 and SVEN_RS14295 and SVEN_RS33025 and SVEN_RS29340 and SVEN_RS13445 and SVEN_RS03765 and SVEN_RS24550 and SVEN_RS23675 and SVEN_RS25565 and SVEN_RS00575 and SVEN_RS26365 and SVEN_RS34730 and SVEN_RS23645 and SVEN_RS05950 | -
maltopentaose transport via ABC system | ATP [cytoplasm] + H2O [cytoplasm] + Maltopentaose [extracellular] => H+ [cytoplasm] + Phosphate [cytoplasm] + Maltopentaose [cytoplasm] + ADP [cytoplasm] | several | - | SVEN_RS12035 and SVEN_RS03010 and SVEN_RS33370 and SVEN_RS09295 and SVEN_RS28865 and SVEN_RS32810 and SVEN_RS24320 and SVEN_RS32815 and SVEN_RS24315 and SVEN_RS03005 and SVEN_RS09300 and SVEN_RS29305 and SVEN_RS09305 and SVEN_RS12920 and SVEN_RS33450 and SVEN_RS16065 and SVEN_RS30010 and SVEN_RS35325 and SVEN_RS19725 and SVEN_RS33490 and SVEN_RS26465 and SVEN_RS14295 and SVEN_RS33025 and SVEN_RS29340 and SVEN_RS13445 and SVEN_RS03765 and SVEN_RS24550 and SVEN_RS23675 and SVEN_RS25565 and SVEN_RS00575 and SVEN_RS26365 and SVEN_RS34730 and SVEN_RS23645 and SVEN_RS05950 | -
Maltotriose transport via ABC system | Maltotriose [extracellular] + ATP [cytoplasm] + H2O [cytoplasm] => Maltotriose [cytoplasm] + H+ [cytoplasm] + Phosphate [cytoplasm] + ADP [cytoplasm] | several | 3.6.3 | SVEN_RS12035 and SVEN_RS03010 and SVEN_RS33370 and SVEN_RS09295 and SVEN_RS28865 and SVEN_RS32810 and SVEN_RS24320 and SVEN_RS32815 and SVEN_RS24315 and SVEN_RS03005 and SVEN_RS09300 and SVEN_RS29305 and SVEN_RS09305 and SVEN_RS12920 and SVEN_RS33450 and SVEN_RS16065 and SVEN_RS30010 and SVEN_RS35325 and SVEN_RS19725 and SVEN_RS33490 and SVEN_RS26465 and SVEN_RS14295 and SVEN_RS33025 and SVEN_RS29340 and SVEN_RS13445 and SVEN_RS03765 and SVEN_RS24550 and SVEN_RS23675 and SVEN_RS25565 and SVEN_RS00575 and SVEN_RS26365 and SVEN_RS34730 and SVEN_RS23645 and SVEN_RS05950 | -
maltotetraose transport via ABC system | H2O [cytoplasm] + ATP [cytoplasm] + Maltotetraose [extracellular] => Phosphate [cytoplasm] + H+ [cytoplasm] + Maltotetraose [cytoplasm] + ADP [cytoplasm] | several | 3.6.3 | SVEN_RS12035 and SVEN_RS03010 and SVEN_RS33370 and SVEN_RS09295 and SVEN_RS28865 and SVEN_RS32810 and SVEN_RS24320 and SVEN_RS32815 and SVEN_RS24315 and SVEN_RS03005 and SVEN_RS09300 and SVEN_RS29305 and SVEN_RS09305 and SVEN_RS12920 and SVEN_RS33450 and SVEN_RS16065 and SVEN_RS30010 and SVEN_RS35325 and SVEN_RS19725 and SVEN_RS33490 and SVEN_RS26465 and SVEN_RS14295 and SVEN_RS33025 and SVEN_RS29340 and SVEN_RS13445 and SVEN_RS03765 and SVEN_RS24550 and SVEN_RS23675 and SVEN_RS25565 and SVEN_RS00575 and SVEN_RS26365 and SVEN_RS34730 and SVEN_RS23645 and SVEN_RS05950 | -
D-mannose transport in via proton symport | D-Mannose [extracellular] + H+ [extracellular] => H+ [cytoplasm] + D-Mannose [cytoplasm] | several | - | - | -
melibiose transport in via symport | Melibiose [extracellular] + H+ [extracellular] => Melibiose [cytoplasm] + H+ [cytoplasm] | several | - | - | -
melibiitol transport in via symport | Melibiitol [extracellular] + H+ [extracellular] => Melibiitol [cytoplasm] + H+ [cytoplasm] | several | - | - | -
Methanol reversible transport via diffusion | Methanol [extracellular] <=> Methanol [cytoplasm] | several | - | none (spontaneous) | -
L-methionine transport via ABC system | L-Methionine [extracellular] + ATP [cytoplasm] + H2O [cytoplasm] => H+ [cytoplasm] + ADP [cytoplasm] + Phosphate [cytoplasm] + L-Methionine [cytoplasm] | several | - | SVEN_RS05650 and SVEN_RS05655 and SVEN_RS28600 and SVEN_RS06685 and SVEN_RS14485 and SVEN_RS26650 and SVEN_RS12920 and SVEN_RS31085 and SVEN_RS16065 and SVEN_RS35440 and SVEN_RS35325 and SVEN_RS30300 and SVEN_RS23940 and SVEN_RS33490 and SVEN_RS26465 and SVEN_RS03340 and SVEN_RS12110 and SVEN_RS36505 and SVEN_RS14295 and SVEN_RS35155 and SVEN_RS33025 and SVEN_RS16250 and SVEN_RS09540 and SVEN_RS30500 and SVEN_RS13445 and SVEN_RS26970 and SVEN_RS05660 and SVEN_RS30895 and SVEN_RS27515 and SVEN_RS24550 and SVEN_RS23675 and SVEN_RS02985 and SVEN_RS25565 and SVEN_RS35160 and SVEN_RS03920 and SVEN_RS00575 and SVEN_RS26365 and SVEN_RS02225 and SVEN_RS34730 and SVEN_RS17770 and SVEN_RS16355 and SVEN_RS23645 and SVEN_RS05950 and SVEN_RS23350 and SVEN_RS23670 and SVEN_RS24980 and SVEN_RS34420 | -
mannitol transport via ABC system | D-Mannitol [extracellular] + ATP [cytoplasm] + H2O [cytoplasm] => H+ [cytoplasm] + Phosphate [cytoplasm] + D-Mannitol [cytoplasm] + ADP [cytoplasm] | several | - | SCO1898 and SVEN_RS33365 and SVEN_RS24320 and SVEN_RS12920 and SVEN_RS33450 and SVEN_RS16065 and SVEN_RS30010 and SVEN_RS35325 and SVEN_RS19725 and SVEN_RS33490 and SVEN_RS26465 and SVEN_RS14295 and SVEN_RS33025 and SVEN_RS29340 and SVEN_RS13445 and SVEN_RS03765 and SVEN_RS24550 and SVEN_RS23675 and SVEN_RS25565 and SVEN_RS00575 and SVEN_RS26365 and SVEN_RS34730 and SVEN_RS23645 and SVEN_RS05950 | -
manganese (Mn+2) transport in via proton symport | Mn2+ [extracellular] + H+ [extracellular] => Mn2+ [cytoplasm] + H+ [cytoplasm] | several | - | SCO4993 | -
nitrious oxide transport via diffusion | Nitrous oxide [extracellular] <=> Nitrous oxide [cytoplasm] | several | - | none (spontaneous) | -
NMN permease | NMN [extracellular] => NMN [cytoplasm] | several | - | SVEN_RS05050 | -
ornithine transport via ABC system | ATP [cytoplasm] + Ornithine [extracellular] + H2O [cytoplasm] => ADP [cytoplasm] + Phosphate [cytoplasm] + Ornithine [cytoplasm] + H+ [cytoplasm] | several | 3.6.3.21 | SCO2828 and SCO2829 and SCO2830 and SVEN_RS06685 and SVEN_RS14485 and SVEN_RS12920 and SVEN_RS31085 and SVEN_RS16065 and SVEN_RS35440 and SVEN_RS35325 and SVEN_RS30300 and SVEN_RS23940 and SVEN_RS25495 and SVEN_RS33490 and SVEN_RS26465 and SVEN_RS25560 and SVEN_RS36505 and SVEN_RS14295 and SVEN_RS35155 and SVEN_RS33025 and SVEN_RS16250 and SVEN_RS30500 and SVEN_RS13445 and SVEN_RS26970 and SVEN_RS05660 and SVEN_RS30895 and SVEN_RS27515 and SVEN_RS24550 and SVEN_RS23675 and SVEN_RS25565 and SVEN_RS35160 and SVEN_RS03920 and SVEN_RS00575 and SVEN_RS26365 and SVEN_RS34730 and SVEN_RS16355 and SVEN_RS23645 and SVEN_RS23640 and SVEN_RS05950 and SVEN_RS23350 and SVEN_RS23670 and SVEN_RS34420 | -
Orotate transport via proton symport (2 H) | Orotate [extracellular] + 2 H+ [extracellular] => Orotate [cytoplasm] + 2 H+ [cytoplasm] | several | - | SVEN_RS15405 or SVEN_RS25235 | -
phenylacetaldehyde reversible transport via proton symport | H+ [extracellular] + Phenylacetaldehyde [extracellular] <=> Phenylacetaldehyde [cytoplasm] + H+ [cytoplasm] | several | - | - | -
L-phenylalanine reversible transport via proton symport | H+ [extracellular] + L-Phenylalanine [extracellular] <=> H+ [cytoplasm] + L-Phenylalanine [cytoplasm] | several | - | SVEN_RS11885 or SVEN_RS13160 or SVEN_RS11890 or SVEN_RS11875 or SVEN_RS06240 | -
Pantothenate sodium symporter | (R)-Pantothenate [extracellular] + Sodium [extracellular] => Sodium [cytoplasm] + (R)-Pantothenate [cytoplasm] | several | - | SVEN_RS12990 or SVEN_RS24215 | -
Na+/Propionate symporter | Propionate (n-C3:0) [extracellular] + Sodium [extracellular] => Propionate (n-C3:0) [cytoplasm] + Sodium [cytoplasm] | several | - | SVEN_RS12990 or SVEN_RS24215 | -
L-proline transport via ABC system | L-Proline [extracellular] + H2O [cytoplasm] + ATP [cytoplasm] => L-Proline [cytoplasm] + H+ [cytoplasm] + Phosphate [cytoplasm] + ADP [cytoplasm] | several | - | (SVEN_RS06685 and SVEN_RS26650 and SVEN_RS12920 and SVEN_RS31085 and SVEN_RS16065 and SVEN_RS35325 and SVEN_RS23940 and SVEN_RS19725 and SVEN_RS33490 and SVEN_RS26465 and SVEN_RS36505 and SVEN_RS14295 and SVEN_RS35155 and SVEN_RS33025 and SVEN_RS29340 and SVEN_RS16250 and SVEN_RS30500 and SVEN_RS13445 and SVEN_RS26970 and SVEN_RS05660 and SVEN_RS30895 and SVEN_RS27515 and SVEN_RS24550 and SVEN_RS23675 and SVEN_RS02985 and SVEN_RS25565 and SVEN_RS00575 and SVEN_RS26365 and SVEN_RS34730 and SVEN_RS18875 and SVEN_RS16355 and SVEN_RS23645 and SVEN_RS23640 and SVEN_RS05950 and SVEN_RS23350 and SVEN_RS23670 and SVEN_RS24980 and SVEN_RS34420 and SVEN_RS05945 and SVEN_RS00570 and SVEN_RS00565) or (SVEN_RS05945 and SVEN_RS00570 and SVEN_RS06685 and SVEN_RS26650 and SVEN_RS12920 and SVEN_RS16065 and SVEN_RS35325 and SVEN_RS23940 and SVEN_RS19725 and SVEN_RS33490 and SVEN_RS26465 and SVEN_RS36505 and SVEN_RS33025 and SVEN_RS29340 and SVEN_RS16250 and SVEN_RS30500 and SVEN_RS13445 and SVEN_RS26970 and SVEN_RS05660 and SVEN_RS24550 and SVEN_RS23675 and SVEN_RS25565 and SVEN_RS03920 and SVEN_RS00575 and SVEN_RS26365 and SVEN_RS02225 and SVEN_RS34730 and SVEN_RS23645 and SVEN_RS23640 and SVEN_RS05950 and SVEN_RS23350 and SVEN_RS23670 and SVEN_RS34420) | -
L-proline reversible transport via proton symport | H+ [extracellular] + L-Proline [extracellular] <=> H+ [cytoplasm] + L-Proline [cytoplasm] | several | - | SVEN_RS00185 or SVEN_RS02515 or SVEN_RS25840 or SVEN_RS07815 or SVEN_RS13060 or SVEN_RS03240 or SVEN_RS00185 or SVEN_RS02515 or SVEN_RS25840 or SVEN_RS07815 or SVEN_RS13060 or SVEN_RS03240 | -
Na+/Proline-L symporter | Sodium [extracellular] + L-Proline [extracellular] => Sodium [cytoplasm] + L-Proline [cytoplasm] | several | - | SVEN_RS12990 or SVEN_RS24215 | -
putrescine transport via ABC system | Putrescine [extracellular] + ATP [cytoplasm] + H2O [cytoplasm] => H+ [cytoplasm] + Phosphate [cytoplasm] + Putrescine [cytoplasm] + ADP [cytoplasm] | several | 3.6.3.31 | SVEN_RS26460 and SVEN_RS26400 and SVEN_RS26460 and SVEN_RS26400 and SVEN_RS06685 and SVEN_RS26650 and SVEN_RS12920 and SVEN_RS31085 and SVEN_RS33450 and SVEN_RS16065 and SVEN_RS35440 and SVEN_RS30010 and SVEN_RS35325 and SVEN_RS23940 and SVEN_RS25495 and SVEN_RS19725 and SVEN_RS33490 and SVEN_RS26465 and SVEN_RS12110 and SVEN_RS36505 and SVEN_RS14295 and SVEN_RS33025 and SVEN_RS29340 and SVEN_RS16250 and SVEN_RS30500 and SVEN_RS13445 and SVEN_RS26970 and SVEN_RS05660 and SVEN_RS30895 and SVEN_RS03765 and SVEN_RS24550 and SVEN_RS23675 and SVEN_RS25565 and SVEN_RS00575 and SVEN_RS26365 and SVEN_RS34730 and SVEN_RS16355 and SVEN_RS23645 and SVEN_RS05950 and SVEN_RS34420 and SVEN_RS26470 and SVEN_RS26475 | -
putrescine transport in via proton symport | Putrescine [extracellular] + H+ [extracellular] => Putrescine [cytoplasm] + H+ [cytoplasm] | several | - | SVEN_RS23440 | -
raffinose transport in via symport | H+ [extracellular] + Raffinose [extracellular] => Raffinose [cytoplasm] + H+ [cytoplasm] | several | - | - | -
D-ribose transport via ABC system | ATP [cytoplasm] + D-Ribose [extracellular] + H2O [cytoplasm] => Phosphate [cytoplasm] + H+ [cytoplasm] + ADP [cytoplasm] + D-Ribose [cytoplasm] | several | 3.6.3.17 | (SVEN_RS33310 and SVEN_RS35080 and SVEN_RS31550 and SVEN_RS28880 and SVEN_RS26970 and SVEN_RS33275 and SVEN_RS30380 and SVEN_RS22610 and SVEN_RS33270 and SVEN_RS31555 and SVEN_RS33285 and SCO2749) or (SVEN_RS30370 and SVEN_RS30375 and SVEN_RS33310 and SVEN_RS35080 and SVEN_RS31550 and SVEN_RS28880 and SVEN_RS33275 and SVEN_RS30380 and SVEN_RS22610) | -
L-rhamnose transport via ABC system | ATP [cytoplasm] + L-Rhamnose [extracellular] + H2O [cytoplasm] => H+ [cytoplasm] + L-Rhamnose [cytoplasm] + ADP [cytoplasm] + Phosphate [cytoplasm] | several | - | SCO0808 and SCO0809 and SCO0810 and SVEN_RS33310 and SVEN_RS35080 and SVEN_RS31550 and SVEN_RS28880 and SVEN_RS33275 and SVEN_RS30380 and SVEN_RS22610 | -
salicin transport via PEP:Pyr PTS | Phosphoenolpyruvate [cytoplasm] + Salicin [extracellular] => Salicin 6-phosphate [cytoplasm] + Pyruvate [cytoplasm] | several | - | - | -
D-sorbitol transport via ABC system | ATP [cytoplasm] + D-Sorbitol [extracellular] + H2O [cytoplasm] => D-Sorbitol [cytoplasm] + H+ [cytoplasm] + ADP [cytoplasm] + Phosphate [cytoplasm] | several | - | SCO1898 and SVEN_RS33365 and SVEN_RS24320 and SVEN_RS12920 and SVEN_RS33450 and SVEN_RS16065 and SVEN_RS30010 and SVEN_RS35325 and SVEN_RS19725 and SVEN_RS33490 and SVEN_RS26465 and SVEN_RS14295 and SVEN_RS33025 and SVEN_RS29340 and SVEN_RS13445 and SVEN_RS03765 and SVEN_RS24550 and SVEN_RS23675 and SVEN_RS25565 and SVEN_RS00575 and SVEN_RS26365 and SVEN_RS34730 and SVEN_RS23645 and SVEN_RS05950 | -
L-serine reversible transport via proton symport | L-Serine [extracellular] + H+ [extracellular] <=> H+ [cytoplasm] + L-Serine [cytoplasm] | several | - | - | -
shikimate transport in via proton symport | H+ [extracellular] + Shikimate [extracellular] => H+ [cytoplasm] + Shikimate [cytoplasm] | several | - | SVEN_RS00185 or SVEN_RS02515 or SVEN_RS25840 or SVEN_RS07815 or SVEN_RS13060 or SVEN_RS03240 | -
D-tartrate transport via proton symport (3 H) | D-tartrate [extracellular] + 3 H+ [extracellular] => 3 H+ [cytoplasm] + D-tartrate [cytoplasm] | several | - | - | -
taurine transport via ABC system | Taurine [extracellular] + ATP [cytoplasm] + H2O [cytoplasm] => Taurine [cytoplasm] + ADP [cytoplasm] + Phosphate [cytoplasm] + H+ [cytoplasm] | several | 3.6.3.36 | SVEN_RS33495 and SVEN_RS03760 and SVEN_RS12920 and SVEN_RS31085 and SVEN_RS33450 and SVEN_RS16065 and SVEN_RS19725 and SVEN_RS33490 and SVEN_RS26465 and SVEN_RS03340 and SVEN_RS33025 and SVEN_RS29340 and SVEN_RS16250 and SVEN_RS26970 and SVEN_RS05660 and SVEN_RS03765 and SVEN_RS00575 and SVEN_RS26365 and SVEN_RS34730 and SVEN_RS17770 and SVEN_RS16355 and SVEN_RS05950 and SCO7546 | -
thiamine transport via ABC system | Thiamin [extracellular] + ATP [cytoplasm] + H2O [cytoplasm] => H+ [cytoplasm] + ADP [cytoplasm] + Phosphate [cytoplasm] + Thiamin [cytoplasm] | several | - | SVEN_RS26355 and SVEN_RS26360 and SVEN_RS06685 and SVEN_RS26650 and SVEN_RS12920 and SVEN_RS33450 and SVEN_RS16065 and SVEN_RS30010 and SVEN_RS25495 and SVEN_RS19725 and SVEN_RS33490 and SVEN_RS26465 and SVEN_RS29340 and SVEN_RS16250 and SVEN_RS30500 and SVEN_RS13445 and SVEN_RS07065 and SVEN_RS26970 and SVEN_RS05660 and SVEN_RS30895 and SVEN_RS03765 and SVEN_RS24550 and SVEN_RS11300 and SVEN_RS00575 and SVEN_RS26365 and SVEN_RS05950 and SVEN_RS34420 | -
thymidine transport in via proton symport, reversible | Thymidine [extracellular] + H+ [extracellular] <=> H+ [cytoplasm] + Thymidine [cytoplasm] | several | - | - | -
thymine transport out via proton antiport, reversible | H+ [extracellular] + Thymine [cytoplasm] <=> Thymine [extracellular] + H+ [cytoplasm] | several | - | - | -
trehalose transport via ABC system | Trehalose [extracellular] + ATP [cytoplasm] + H2O [cytoplasm] => H+ [cytoplasm] + Phosphate [cytoplasm] + Trehalose [cytoplasm] + ADP [cytoplasm] | several | - | (SVEN_RS32790 and SVEN_RS32710 and SVEN_RS03010 and SVEN_RS29310 and SVEN_RS33370 and SVEN_RS00340 and SVEN_RS36460 and SVEN_RS09295 and SVEN_RS13365 and SVEN_RS28865 and SVEN_RS32810 and SVEN_RS24320 and SVEN_RS32815 and SVEN_RS36465 and SVEN_RS33365 and SVEN_RS24315 and SVEN_RS09300 and SVEN_RS29305) or (SVEN_RS03000 and SVEN_RS03005 and SVEN_RS09300 and SVEN_RS29305 and SVEN_RS12035 and SVEN_RS03010 and SVEN_RS29310 and SVEN_RS33370 and SVEN_RS09295 and SVEN_RS13365 and SVEN_RS28865 and SVEN_RS32810 and SVEN_RS24320) | -
L-tryptophan reversible transport via proton symport | L-Tryptophan [extracellular] + H+ [extracellular] <=> L-Tryptophan [cytoplasm] + H+ [cytoplasm] | several | - | SVEN_RS11885 or SVEN_RS13160 or SVEN_RS11890 or SVEN_RS11875 or SVEN_RS06240 | -
L-tyrosine reversible transport via proton symport | L-Tyrosine [extracellular] + H+ [extracellular] <=> L-Tyrosine [cytoplasm] + H+ [cytoplasm] | several | - | SVEN_RS11885 or SVEN_RS13160 or SVEN_RS11890 or SVEN_RS11875 or SVEN_RS06240 | -
uracil transport in via proton symport, reversible | Uracil [extracellular] + H+ [extracellular] <=> H+ [cytoplasm] + Uracil [cytoplasm] | several | - | SVEN_RS05095 | -
Urea transport via facilitate diffusion | Urea [extracellular] <=> Urea [cytoplasm] | several | - | SVEN_RS06120 | -
uridine transport in via proton symport, reversible | H+ [extracellular] + Uridine [extracellular] <=> H+ [cytoplasm] + Uridine [cytoplasm] | several | - | - | -
L-valine transport via ABC system | L-Valine [extracellular] + ATP [cytoplasm] + H2O [cytoplasm] => Phosphate [cytoplasm] + H+ [cytoplasm] + L-Valine [cytoplasm] + ADP [cytoplasm] | several | - | (SVEN_RS31215 and SVEN_RS31210 and SVEN_RS31205 and SVEN_RS31200 and SVEN_RS08045 and SVEN_RS02810 and SVEN_RS22610 and SVEN_RS31195 and SVEN_RS02815 and SVEN_RS08050) or (SVEN_RS08030 and SVEN_RS08035 and SVEN_RS08040 and SVEN_RS33310 and SVEN_RS35080 and SVEN_RS31200 and SVEN_RS08045 and SVEN_RS06770 and SVEN_RS30500 and SVEN_RS28880 and SVEN_RS26970 and SVEN_RS02810 and SVEN_RS08050 and SVEN_RS24550 and SVEN_RS33275 and SVEN_RS34420 and SVEN_RS31200 and SVEN_RS08045 and SVEN_RS06775 and SVEN_RS31195 and SVEN_RS02815 and SVEN_RS08050) or (SVEN_RS35080 and SVEN_RS12920 and SVEN_RS31200 and SVEN_RS08045 and SVEN_RS26970 and SVEN_RS02810 and SVEN_RS06685 and SVEN_RS06775 and SVEN_RS31195 and SVEN_RS02810 and SVEN_RS02815 and SVEN_RS08050 and SCO7183 and SCO7184 and SCO7185) | -
Vanillate/proton symport transport | H+ [extracellular] + Vanillate [extracellular] <=> H+ [cytoplasm] + Vanillate [cytoplasm] | several | - | - | -
xanthine transport in via proton symport | Xanthine [extracellular] + H+ [extracellular] => H+ [cytoplasm] + Xanthine [cytoplasm] | several | - | SVEN_RS30230 or SVEN_RS30240 | -
Xanthosine transport via proton symport | Xanthosine [extracellular] + H+ [extracellular] <=> Xanthosine [cytoplasm] + H+ [cytoplasm] | several | - | - | -
D-xylose transport via ABC system | H2O [cytoplasm] + ATP [cytoplasm] + D-Xylose [extracellular] => Phosphate [cytoplasm] + D-Xylose [cytoplasm] + H+ [cytoplasm] + ADP [cytoplasm] | several | - | SVEN_RS33315 and SVEN_RS28875 and SVEN_RS35085 and SVEN_RS33310 and SVEN_RS35080 and SVEN_RS31550 and SVEN_RS08045 and SVEN_RS30500 and SVEN_RS28880 and SVEN_RS26970 and SVEN_RS33275 and SVEN_RS30380 and SVEN_RS22610 and SVEN_RS34420 and SVEN_RS35075 and SVEN_RS28885 and SVEN_RS33305 | -
xylitol transport via ABC system | ATP [cytoplasm] + Xylitol [extracellular] + H2O [cytoplasm] => Phosphate [cytoplasm] + H+ [cytoplasm] + Xylitol [cytoplasm] + ADP [cytoplasm] | several | - | SCO1898 and SVEN_RS33365 and SVEN_RS24320 and SVEN_RS12920 and SVEN_RS33450 and SVEN_RS16065 and SVEN_RS30010 and SVEN_RS35325 and SVEN_RS19725 and SVEN_RS33490 and SVEN_RS26465 and SVEN_RS14295 and SVEN_RS33025 and SVEN_RS29340 and SVEN_RS13445 and SVEN_RS03765 and SVEN_RS24550 and SVEN_RS23675 and SVEN_RS25565 and SVEN_RS00575 and SVEN_RS26365 and SVEN_RS34730 and SVEN_RS23645 and SVEN_RS05950 | -
L-arginine transport via ABC system | L-Arginine [extracellular] + ATP [cytoplasm] + H2O [cytoplasm] => H+ [cytoplasm] + Phosphate [cytoplasm] + L-Arginine [cytoplasm] + ADP [cytoplasm] | several | 3.6.3.21 | SCO2828 and SCO2829 and SCO2830 and SVEN_RS06685 and SVEN_RS14485 and SVEN_RS12920 and SVEN_RS31085 and SVEN_RS16065 and SVEN_RS35440 and SVEN_RS35325 and SVEN_RS30300 and SVEN_RS23940 and SVEN_RS25495 and SVEN_RS33490 and SVEN_RS26465 and SVEN_RS25560 and SVEN_RS36505 and SVEN_RS14295 and SVEN_RS35155 and SVEN_RS33025 and SVEN_RS16250 and SVEN_RS30500 and SVEN_RS13445 and SVEN_RS26970 and SVEN_RS05660 and SVEN_RS30895 and SVEN_RS27515 and SVEN_RS24550 and SVEN_RS23675 and SVEN_RS25565 and SVEN_RS35160 and SVEN_RS03920 and SVEN_RS00575 and SVEN_RS26365 and SVEN_RS34730 and SVEN_RS16355 and SVEN_RS23645 and SVEN_RS23640 and SVEN_RS05950 and SVEN_RS23350 and SVEN_RS23670 and SVEN_RS34420 | -
Arginine/agmatine antiport | Agmatine [cytoplasm] + L-Arginine [extracellular] <=> L-Arginine [cytoplasm] + Agmatine [extracellular] | several | - | SVEN_RS31440 | -
L-arginine transport out via proton antiport | H+ [extracellular] + L-Arginine [cytoplasm] => L-Arginine [extracellular] + H+ [cytoplasm] | several | - | SCO7308 | -
citrate transport out via proton antiport | Citrate [cytoplasm] + H+ [extracellular] => Citrate [extracellular] + H+ [cytoplasm] | several | - | - | -
Citrate transport via succinate antiport | Citrate [extracellular] + Succinate [cytoplasm] => Succinate [extracellular] + Citrate [cytoplasm] | several | - | SCO2144 | -
succinate transport via proton symport (2 H) | Succinate [extracellular] + 2 H+ [extracellular] => 2 H+ [cytoplasm] + Succinate [cytoplasm] | several | - | SVEN_RS15405 or SVEN_RS25235 | -
L-cysteine uptake via ABC system | ATP [cytoplasm] + H2O [cytoplasm] + L-Cysteine [extracellular] => L-Cysteine [cytoplasm] + Phosphate [cytoplasm] + H+ [cytoplasm] + ADP [cytoplasm] | several | 3.6.3.21 | SVEN_RS34190 or SVEN_RS02455 or SVEN_RS25355 or SVEN_RS02460 or SVEN_RS25360 or SVEN_RS11145 or SVEN_RS03790 or SVEN_RS18355 or SVEN_RS11085 or SVEN_RS11080 or SVEN_RS12560 or SVEN_RS32030 or SVEN_RS34965 or SVEN_RS11140 | -
L-cysteine export via ABC system | ATP [cytoplasm] + L-Cysteine [cytoplasm] + H2O [cytoplasm] => H+ [cytoplasm] + ADP [cytoplasm] + Phosphate [cytoplasm] + L-Cysteine [extracellular] | several | - | SVEN_RS34190 or SVEN_RS02455 or SVEN_RS25355 or SVEN_RS02460 or SVEN_RS25360 or SVEN_RS11145 or SVEN_RS03790 or SVEN_RS18355 or SVEN_RS11085 or SVEN_RS11080 or SVEN_RS12560 or SVEN_RS32030 or SVEN_RS34965 or SVEN_RS11140 | -
L-cysteine export via facilitated transport | L-Cysteine [cytoplasm] => L-Cysteine [extracellular] | several | - | SVEN_RS12530 | -
L-lysine transport via ABC system | ATP [cytoplasm] + L-Lysine [extracellular] + H2O [cytoplasm] => H+ [cytoplasm] + L-Lysine [cytoplasm] + ADP [cytoplasm] + Phosphate [cytoplasm] | several | 3.6.3.21 | SCO2828 and SCO2829 and SCO2830 and SVEN_RS06685 and SVEN_RS14485 and SVEN_RS12920 and SVEN_RS31085 and SVEN_RS16065 and SVEN_RS35440 and SVEN_RS35325 and SVEN_RS30300 and SVEN_RS23940 and SVEN_RS25495 and SVEN_RS33490 and SVEN_RS26465 and SVEN_RS25560 and SVEN_RS36505 and SVEN_RS14295 and SVEN_RS35155 and SVEN_RS33025 and SVEN_RS16250 and SVEN_RS30500 and SVEN_RS13445 and SVEN_RS26970 and SVEN_RS05660 and SVEN_RS30895 and SVEN_RS27515 and SVEN_RS24550 and SVEN_RS23675 and SVEN_RS25565 and SVEN_RS35160 and SVEN_RS03920 and SVEN_RS00575 and SVEN_RS26365 and SVEN_RS34730 and SVEN_RS16355 and SVEN_RS23645 and SVEN_RS23640 and SVEN_RS05950 and SVEN_RS23350 and SVEN_RS23670 and SVEN_RS34420 | -
L-lysine transport out via proton antiport | L-Lysine [cytoplasm] + H+ [extracellular] => H+ [cytoplasm] + L-Lysine [extracellular] | several | - | SCO7308 | -
L-lysine transport in via proton symport | H+ [extracellular] + L-Lysine [extracellular] => L-Lysine [cytoplasm] + H+ [cytoplasm] | several | - | SVEN_RS11885 or SVEN_RS13160 or SVEN_RS11890 or SVEN_RS11875 or SVEN_RS06240 | -
Malate transport via proton symport (2 H) | L-Malate [extracellular] + 2 H+ [extracellular] => 2 H+ [cytoplasm] + L-Malate [cytoplasm] | several | - | SVEN_RS15405 or SVEN_RS25235 | -
L-malate transport out via proton antiport | L-Malate [cytoplasm] + H+ [extracellular] => L-Malate [extracellular] + H+ [cytoplasm] | several | - | - | -
spermidine transport via ABC system | ATP [cytoplasm] + Spermidine [extracellular] + H2O [cytoplasm] => Spermidine [cytoplasm] + H+ [cytoplasm] + ADP [cytoplasm] + Phosphate [cytoplasm] | several | 3.6.3.31 | SVEN_RS26460 and SVEN_RS26400 and SVEN_RS26460 and SVEN_RS26400 and SVEN_RS06685 and SVEN_RS26650 and SVEN_RS12920 and SVEN_RS31085 and SVEN_RS33450 and SVEN_RS16065 and SVEN_RS35440 and SVEN_RS30010 and SVEN_RS35325 and SVEN_RS23940 and SVEN_RS25495 and SVEN_RS19725 and SVEN_RS33490 and SVEN_RS26465 and SVEN_RS12110 and SVEN_RS36505 and SVEN_RS14295 and SVEN_RS33025 and SVEN_RS29340 and SVEN_RS16250 and SVEN_RS30500 and SVEN_RS13445 and SVEN_RS26970 and SVEN_RS05660 and SVEN_RS30895 and SVEN_RS03765 and SVEN_RS24550 and SVEN_RS23675 and SVEN_RS25565 and SVEN_RS00575 and SVEN_RS26365 and SVEN_RS34730 and SVEN_RS16355 and SVEN_RS23645 and SVEN_RS05950 and SVEN_RS34420 and SVEN_RS26470 and SVEN_RS26475 | -
spermidine transport out via proton antiport | H+ [extracellular] + Spermidine [cytoplasm] => H+ [cytoplasm] + Spermidine [extracellular] | several | - | SVEN_RS07595 | -
L-threonine transport via ABC system | L-Threonine [extracellular] + ATP [cytoplasm] + H2O [cytoplasm] => L-Threonine [cytoplasm] + Phosphate [cytoplasm] + H+ [cytoplasm] + ADP [cytoplasm] | several | - | (SVEN_RS31215 and SVEN_RS31210 and SVEN_RS31205 and SVEN_RS31200 and SVEN_RS08045 and SVEN_RS02810 and SVEN_RS22610 and SVEN_RS31195 and SVEN_RS02815 and SVEN_RS08050) or (SVEN_RS08030 and SVEN_RS08035 and SVEN_RS08040 and SVEN_RS33310 and SVEN_RS35080 and SVEN_RS31200 and SVEN_RS08045 and SVEN_RS06770 and SVEN_RS30500 and SVEN_RS28880 and SVEN_RS26970 and SVEN_RS02810 and SVEN_RS08050 and SVEN_RS24550 and SVEN_RS33275 and SVEN_RS34420 and SVEN_RS31200 and SVEN_RS08045 and SVEN_RS06775 and SVEN_RS31195 and SVEN_RS02815 and SVEN_RS08050) or (SVEN_RS35080 and SVEN_RS12920 and SVEN_RS31200 and SVEN_RS08045 and SVEN_RS26970 and SVEN_RS02810 and SVEN_RS06685 and SVEN_RS06775 and SVEN_RS31195 and SVEN_RS02810 and SVEN_RS02815 and SVEN_RS08050 and SCO7183 and SCO7184 and SCO7185) | -
L-threonine efflux transport via proton antiport | H+ [extracellular] + L-Threonine [cytoplasm] => H+ [cytoplasm] + L-Threonine [extracellular] | several | - | SVEN_RS20670 or SVEN_RS00715 | -

Subsystem: Transport, Membrane